L-glutamine biosynthesis I in an organism or community that the file does not name
Subsystem of GCA_013304445.1 (dienerlab/2026_strain_course), a genome-scale metabolic model of an organism or community that the file does not name. It holds 3 reactions and 3 genes.

1. L-Glutamate:ammonia ligase (ADP-forming), EC 6.3.1.2
   NH3 + ATP + L-Glutamate => Phosphate + H+ + ADP + L-Glutamine  (cytosol)
   Genes: JAAITA010000004_1_196 or JAAITA010000010_1_68 or JAAITA010000010_1_81
   KEGG R00253; MetaNetX MNXR100024

2. glutamine synthetase, putative, EC 6.3.1.2
   NH3 + ATP + Undecaprenyl-diphospho-N-acetylmuramoyl-(N-acetylglucosamine)-L-alanyl-D-glutamyl-L-lysyl-D-alanyl-D-alanine => Phosphate + H+ + ADP + Undecaprenyl-diphospho-N-acetylmuramoyl-(N-acetylglucosamine)-L-alanyl-D-glutaminyl-L-lysyl-D-alanyl-D-alanine  (cytosol)
   Genes: JAAITA010000004_1_196 or JAAITA010000010_1_68 or JAAITA010000010_1_81

3. glutamine synthetase, putative, EC 6.3.1.2
   NH3 + ATP + Undecaprenyl-diphospho-N-acetylmuramoyl--N-acetylglucosamine-L-ala-D-glu-meso-2-6-diaminopimeloyl-D-ala-D-ala => Phosphate + H+ + ADP + Undecaprenyl-diphospho-N-acetylmuramoyl-(N-acetylglucosamine)-L-alanyl-D-glutaminyl-meso-2,6-diaminopimeloyl-D-alanyl-D-alanine  (cytosol)
   Genes: JAAITA010000004_1_196 or JAAITA010000010_1_68 or JAAITA010000010_1_81